One subsystem of Path2Models BMID000000141449, a genome-scale metabolic model of Thioalkalivibrio sp. (strain HL-EbGR7): 11 reactions and 11 genes.
The model assigns no subsystems; reactions are grouped by the KEGG pathway of their KEGG reaction, so a group may be only a fragment of its pathway. Arrows are two-way because the pipeline did not curate directions.

1. R07765, EC 1.3.1.93
   H(+) + NADH(2-) + (2E)-Octadecenoyl-[acp] ⇌ Octadecanoyl-[acyl-carrier protein] + NAD(+)  (intracellular)
   Genes: Tgr7_0946

2. Acyl-[acyl-carrier-protein],hydrogen-donor:oxygen oxidoreductase, EC 1.14.19.2
   Oleoyl-[acyl-carrier protein] + 2 H2O + an oxidized electron acceptor ⇌ Octadecanoyl-[acyl-carrier protein] + AH2 + dioxygen  (intracellular)
   Genes: Tgr7_1612

3. steroyl-CoA,hydrogen-donor:oxygen oxidoreductase, EC 1.14.19.1
   2 H(+) + 2 ferrocytochrome b5 + stearoyl-CoA(4-) + dioxygen ⇌ 2 ferricytochrome b5 + 2 H2O + oleoyl-CoA(4-)  (intracellular)
   Genes: Tgr7_1612 or MetaCyc_GH5B_3128_MONOMER or MetaCyc_GH5B_1639_MONOMER

4. Oleoyl-CoA hydrolase, EC 3.1.2.-, 3.1.2.2, 3.1.2.20
   H2O + oleoyl-CoA(4-) ⇌ H(+) + CoA + oleate  (intracellular)
   Genes: Tgr7_2116

5. R07764, EC 4.2.1.134
   H2O + (2E)-Octadecenoyl-[acp] ⇌ 3-Hydroxyoctadecanoyl-[acp]  (intracellular)
   Genes: Tgr7_1170

6. R07763, EC 1.1.1.100
   H(+) + 3-Oxostearoyl-[acp] + NADPH ⇌ 3-Hydroxyoctadecanoyl-[acp] + NADP(+)  (intracellular)
   Genes: Tgr7_0904 or Tgr7_1835

7. R07759, EC 1.1.1.-, 1.1.1.211, 1.1.1.330
   H(+) + 3-oxooctadecanoyl-CoA(4-) + NADPH ⇌ 3-hydroxyoctadecanoyl-CoA(4-) + NADP(+)  (intracellular)
   Genes: Tgr7_0904 or Tgr7_1835

8. R07760, EC 4.2.1.-, 4.2.1.134, 4.2.1.17, 4.2.1.74
   H2O + trans-2-octadecenoyl-CoA(4-) ⇌ 3-hydroxyoctadecanoyl-CoA(4-)  (intracellular)

9. R07762, EC 2.3.1.179, 2.3.1.199, 2.3.1.41
   CO(2) + 3-Oxostearoyl-[acp] + holo-[acyl-carrier protein] ⇌ carboxyacetyl-[acyl-carrier protein] + palmitoyl-[acyl-carrier protein]  (intracellular)
   Genes: Tgr7_1833

10. Palmitoyl-CoA hydrolase, EC 3.1.2.2, 3.1.2.22
   H2O + palmitoyl-CoA ⇌ H(+) + palmitate + CoA  (intracellular)
   Genes: Tgr7_3058 or Tgr7_2116 or Tgr7_3057

11. Stearoyl-CoA hydrolase, EC 3.1.2.2, 3.1.2.20
   H2O + stearoyl-CoA(4-) ⇌ H(+) + CoA + stearate  (intracellular)
   Genes: Tgr7_2116

Subsystem: Biosynthesis of unsaturated fatty acids